One subsystem of AGORA2 Bacillus cereus VD102, a genome-scale metabolic model of Bacillus cereus VD102, version 2.01: 19 reactions and 10 genes.

1. alpha-amino acid:NAD+ oxidoreductase (deaminating)
   alpha-Amino acid + H2O + NAD+ ⇌ 2-Oxocarboxylate + NADH + Ammonium  (cytosol)
   Genes: WP_001162673.1 or IIK_RS04030

2. Hydrolysis of L-alanyl-L-aspartate, EC 3.4.11.23
   L-alanyl-L-aspartate + H2O ⇌ L-alanine + L-aspartate  (cytosol)
   Genes: (WP_000026171.1 or IIK_RS23785 or IIK_RS25140 or IIK_RS16200) or IIK_RS27265 or (IIK_RS03770 or IIK_RS05570) or IIK_RS11950
   MetaNetX MNXR63966

3. Hydrolysis of L-alanyl-L-glutamine, EC 3.4.11.23
   L-alanyl-L-glutamine + H2O ⇌ L-alanine + L-glutamine  (cytosol)
   Genes: (IIK_RS16200 or IIK_RS25140 or WP_000026171.1 or IIK_RS23785) or IIK_RS27265 or (IIK_RS03770 or IIK_RS05570) or IIK_RS11950
   MetaNetX MNXR63967

4. Hydrolysis of L-alanyl-L-glutamate, EC 3.4.11.23
   L-alanyl-L-glutamate + H2O ⇌ L-alanine + L-glutamate  (cytosol)
   Genes: (IIK_RS25140 or IIK_RS23785 or WP_000026171.1 or IIK_RS16200) or IIK_RS27265 or (IIK_RS03770 or IIK_RS05570) or IIK_RS11950
   MetaNetX MNXR46338

5. Hydrolysis of L-alanylglycine, EC 3.4.11.23
   L-alanylglycine + H2O ⇌ L-alanine + Glycine  (cytosol)
   Genes: (IIK_RS23785 or WP_000026171.1 or IIK_RS25140 or IIK_RS16200) or IIK_RS27265 or (IIK_RS03770 or IIK_RS05570) or IIK_RS11950
   MetaNetX MNXR63968

6. Hydrolysis of L-alanyl-L-histidine, EC 3.4.11.23
   L-alanyl-L-histidine + H2O ⇌ L-alanine + L-histidine  (cytosol)
   Genes: (IIK_RS25140 or WP_000026171.1 or IIK_RS23785 or IIK_RS16200) or IIK_RS27265 or (IIK_RS05570 or IIK_RS03770) or IIK_RS11950
   MetaNetX MNXR63969

7. Hydrolysis of L-alanyl-L-leucine, EC 3.4.11.23
   L-alanyl-L-leucine + H2O ⇌ L-alanine + L-leucine  (cytosol)
   Genes: (IIK_RS23785 or WP_000026171.1 or IIK_RS25140 or IIK_RS16200) or IIK_RS27265 or (IIK_RS03770 or IIK_RS05570) or IIK_RS11950
   MetaNetX MNXR14387

8. Hydrolysis of L-alanyl-L-threonine, EC 3.4.11.23
   L-alanyl-L-threonine + H2O ⇌ L-alanine + L-threonine  (cytosol)
   Genes: (WP_000026171.1 or IIK_RS23785 or IIK_RS25140 or IIK_RS16200) or IIK_RS27265 or (IIK_RS05570 or IIK_RS03770) or IIK_RS11950
   MetaNetX MNXR80879

9. Hydrolysis of L-methionyl-L-alanine, EC 3.4.11.23
   H2O + L-methionyl-L-alanine ⇌ L-alanine + L-methionine  (cytosol)
   Genes: (IIK_RS25140 or IIK_RS23785 or WP_000026171.1 or IIK_RS16200) or IIK_RS27265 or (IIK_RS05570 or IIK_RS03770) or IIK_RS11950
   MetaNetX MNXR80876

10. Hydrolysis of Glycyl-L-methionine, EC 3.4.11.23
   Glycyl-L-methionine + H2O ⇌ Glycine + L-methionine  (cytosol)
   Genes: (IIK_RS16200 or IIK_RS25140 or IIK_RS23785 or WP_000026171.1) or IIK_RS27265 or (IIK_RS03770 or IIK_RS05570) or IIK_RS11950
   MetaNetX MNXR63965

11. Hydrolysis of Glycyl-L-asparagine, EC 3.4.11.23
   Glycyl-L-asparagine + H2O ⇌ L-asparagine + Glycine  (cytosol)
   Genes: (IIK_RS16200 or IIK_RS25140 or IIK_RS23785 or WP_000026171.1) or IIK_RS27265 or (IIK_RS03770 or IIK_RS05570) or IIK_RS11950
   MetaNetX MNXR63971

12. Hydrolysis of Glycyl-L-aspartate, EC 3.4.11.23
   Glycyl-L-aspartate + H2O ⇌ L-aspartate + Glycine  (cytosol)
   Genes: (WP_000026171.1 or IIK_RS23785 or IIK_RS25140 or IIK_RS16200) or IIK_RS27265 or (IIK_RS03770 or IIK_RS05570) or IIK_RS11950
   MetaNetX MNXR63975

13. Hydrolysis of Glycyl-L-glutamine, EC 3.4.11.23
   Glycyl-L-glutamine + H2O ⇌ L-glutamine + Glycine  (cytosol)
   Genes: (IIK_RS16200 or WP_000026171.1 or IIK_RS23785 or IIK_RS25140) or IIK_RS27265 or (IIK_RS05570 or IIK_RS03770) or IIK_RS11950
   MetaNetX MNXR63972

14. Hydrolysis of Glycyl-L-glutamate, EC 3.4.11.23
   Glycyl-L-glutamate + H2O ⇌ L-glutamate + Glycine  (cytosol)
   Genes: (IIK_RS16200 or WP_000026171.1 or IIK_RS23785 or IIK_RS25140) or IIK_RS27265 or (IIK_RS05570 or IIK_RS03770) or IIK_RS11950
   MetaNetX MNXR63973

15. Hydrolysis of Glycylleucine, EC 3.4.11.2
   Glycylleucine + H2O ⇌ Glycine + L-leucine  (cytosol)
   Genes: (IIK_RS16200 or IIK_RS23785 or WP_000026171.1 or IIK_RS25140) or IIK_RS27265 or (IIK_RS05570 or IIK_RS03770) or IIK_RS11950
   MetaNetX MNXR100349

16. Hydrolysis of Glycylphenylalanine, EC 3.4.11.2
   Glycylphenylalanine + H2O ⇌ Glycine + L-phenylalanine  (cytosol)
   Genes: (IIK_RS16200 or IIK_RS23785 or WP_000026171.1 or IIK_RS25140) or IIK_RS27265 or (IIK_RS03770 or IIK_RS05570) or IIK_RS11950
   MetaNetX MNXR100357

17. Hydrolysis of Prolylglycine, EC 3.4.13.18
   Glycylproline + H2O ⇌ Glycine + L-proline  (cytosol)
   Genes: (IIK_RS16200 or IIK_RS25140 or IIK_RS23785 or WP_000026171.1) or IIK_RS27265 or (IIK_RS03770 or IIK_RS05570) or IIK_RS11950
   MetaNetX MNXR100360

18. Hydrolysis of Glycyl-L-tyrosine, EC 3.4.11.23
   Glycyl-L-tyrosine + H2O ⇌ Glycine + L-tyrosine  (cytosol)
   Genes: (IIK_RS25140 or IIK_RS23785 or WP_000026171.1 or IIK_RS16200) or IIK_RS27265 or (IIK_RS03770 or IIK_RS05570) or IIK_RS11950
   MetaNetX MNXR29607

19. Gly-Cys aminopeptidase
   Gly-Cys + H2O → L-cysteine + Glycine  (cytosol)
   Genes: (IIK_RS16200 or IIK_RS23785 or WP_000026171.1 or IIK_RS25140) or IIK_RS27265 or (IIK_RS03770 or IIK_RS05570) or IIK_RS11950
   MetaNetX MNXR29604

Genes: WP_001162673.1, IIK_RS04030, WP_000026171.1, IIK_RS23785, IIK_RS25140, IIK_RS16200, IIK_RS27265, IIK_RS03770, IIK_RS05570, IIK_RS11950

Subsystem: Peptide metabolism